Path2Models BMID000000141219: Phenylalanine metabolism
Organism: Staphylococcus aureus (strain Mu3 / ATCC 700698)
7 reactions and 5 genes.
The model assigns no subsystems; reactions are grouped by the KEGG pathway of their KEGG reaction, so a group may be only a fragment of its pathway. Arrows are two-way because the pipeline did not curate directions.

1. L-Phenylalanine:2-oxoglutarate aminotransferase, EC 2.6.1.1, 2.6.1.24, 2.6.1.42, 2.6.1.5, 2.6.1.57, 2.6.1.58, 2.6.1.60, 2.6.1.7, 2.6.1.9
   2-oxoglutarate + L-phenylalanine <=> keto-phenylpyruvate + L-glutamate  (intracellular)
   Genes: SAHV_0721 or SAHV_2661

2. D-Phenylalanine:2-oxoglutarate aminotransferase, EC 2.6.1.21
   2-oxoglutarate + D-phenylalanine zwitterion <=> keto-phenylpyruvate + D-glutamate  (intracellular)
   Genes: SAHV_1736

3. L-phenylalanine:NAD+ oxidoreductase (deaminating), EC 1.4.1.20, 1.4.1.9
   H2O + NAD(+) + L-phenylalanine <=> H(+) + NADH(2-) + NH4(+) + keto-phenylpyruvate  (intracellular)
   Genes: SAHV_0721 or SAHV_2661

4. acetaldehyde:NAD+ oxidoreductase (CoA-acetylating), EC 1.2.1.10
   H(+) + NADH(2-) + acetyl-CoA(4-) <=> CoA + acetaldehyde + NAD(+)  (intracellular)
   Genes: SAHV_0147

5. L-Phenylalanine:oxygen oxidoreductase (deaminating), EC 1.4.3.2
   H2O + dioxygen + L-phenylalanine <=> NH4(+) + keto-phenylpyruvate + hydrogen peroxide  (intracellular)
   Genes: SAHV_0721 or SAHV_2661

6. L-phenylalanine:pyruvate aminotransferase, EC 2.6.1.58
   pyruvate + L-phenylalanine <=> keto-phenylpyruvate + L-alanine zwitterion  (intracellular)
   Genes: SAHV_0721 or SAHV_2661

7. Succinyl-CoA:acetyl-CoA C-acyltransferase, EC 2.3.1.-, 2.3.1.16, 2.3.1.174
   CoA + 3-oxoadipyl-CoA(5-) <=> acetyl-CoA(4-) + succinyl-CoA(5-)  (intracellular)
   Genes: SAHV_0230